Glycerophospholipid metabolism in Campylobacter coli 1961
Subsystem of AGORA2 Campylobacter coli 1961, a genome-scale metabolic model of Campylobacter coli 1961, version 2.01. It holds 138 reactions and 38 genes.

reaction | equation | compartment | EC | gene rule | PMID
AHCYSNS: S-adenosylhomocysteine nucleosidase | S-Adenosyl-L-homocysteine + H2O → Adenine + S-Ribosyl-L-homocysteine | cytosol | 3.2.2.9 | - | -
AIHPDCOATA: 14-methyl-hexa-decanoyl-ACP[acyl-carrier-protein] transferase | 14-methyl-hexa-decanoyl-ACP + CoA ⇌ acyl carrier protein + fa12coa,Anteiso-C17:0 CoA Anteisoheptadecanoyl-CoA | cytosol | 2.3.1.180 | WP_002786251.1 or CCO67_RS02600 | -
2MBCOATA: 2-methylbutanoyl-CoA[acyl-carrier-protein] transferase | 2-methylbutanoyl-CoA(4-) + acyl carrier protein ⇌ 2-methylbutanoyl-ACP,2-methylbutyryl-ACP + CoA | cytosol | 2.3.1.180 | CCO67_RS02600 or WP_002786251.1 | -
AIPDCOATA: 12-methyl-tetra-decanoyl-ACP[acyl-carrier-protein] transferase | 12-methyl-tetra-decanoyl-ACP + CoA ⇌ acyl carrier protein + fa4coa,Anteiso-C15:0 CoA Anteisopentadecanoyl-CoA | cytosol | 2.3.1.180 | CCO67_RS02600 or WP_002786251.1 | -
IBCOATA: 2-methylpropionyl-CoA[acyl-carrier-protein] transferase | acyl carrier protein + isobutyryl-CoA(4-) ⇌ 2-methylpropionyl-ACP,isobutyryl-ACP + CoA | cytosol | 2.3.1.180 | CCO67_RS02600 or WP_002786251.1 | -
IHDCOATA: 14-methyl-pentadecanoyl-ACP[acyl-carrier-protein] transferase | 14-methyl-pentadecanoyl-ACP + CoA ⇌ acyl carrier protein + fa6coa,Iso-C16:0 CoA Isohexadecanoyl-CoA | cytosol | 2.3.1.180 | CCO67_RS02600 or WP_002786251.1 | -
IHPDCOATA: 15-methyl-hexa-decanoyl-ACP[acyl-carrier-protein] transferase | 15-methyl-hexa-decanoyl-ACP + CoA ⇌ acyl carrier protein + fa11coa, Iso-C17:0 CoA Isoheptadecanoyl-CoA | cytosol | 2.3.1.180 | CCO67_RS02600 or WP_002786251.1 | -
IPDCOATA: 13-methyl-tetra-decanoyl-ACP[acyl-carrier-protein] transferase | 13-methyl-tetra-decanoyl-ACP + CoA ⇌ acyl carrier protein + fa3coa,Iso-C15:0 CoA Isopentadecanoyl-CoA | cytosol | 2.3.1.180 | CCO67_RS02600 or WP_002786251.1 | -
ITDCOATA: 12-methyl-tridecanoyl-ACP[acyl-carrier-protein] transferase | 12-methyl-tridecanoyl-ACP + CoA ⇌ acyl carrier protein + fa1coa,Iso-C14:0 CoA Isotetradecanoyl-CoA | cytosol | 2.3.1.180 | CCO67_RS02600 or WP_002786251.1 | -
IVCOATA: 3-methylbutanoyl-CoA[acyl-carrier-protein] transferase | acyl carrier protein + Isovaleryl-CoA ⇌ 3-methylbutanoyl-ACP,isovaleryl-ACP + CoA | cytosol | 2.3.1.180 | WP_002786251.1 or CCO67_RS02600 | -
MACPMT: Malonyl CoAacyl carrier protein S malonyltransferase | acyl carrier protein + Malonyl-CoA → CoA + Malonyl-[acyl-carrier protein] | cytosol | - | WP_002786251.1 or CCO67_RS02600 | -
PMTCOATA: hexadecanoyl-ACP[acyl-carrier-protein] transferase | CoA + Palmitoyl-ACP (n-C16:0ACP) ⇌ acyl carrier protein + Palmitoyl-CoA (n-C16:0CoA) | cytosol | 2.3.1.180 | CCO67_RS02600 or WP_002786251.1 | -
STCOATA: stearyl-ACP[acyl-carrier-protein] transferase | CoA + Octadecanoyl-ACP (n-C18:0ACP) ⇌ acyl carrier protein + Stearoyl-CoA (n-C18:0CoA) | cytosol | 2.3.1.180 | CCO67_RS02600 or WP_002786251.1 | -
TDCOATA: tetradecanoyl-ACP[acyl-carrier-protein] transferase | CoA + Myristoyl-ACP (n-C14:0ACP) ⇌ acyl carrier protein + Tetradecanoyl-CoA (n-C14:0CoA) | cytosol | 2.3.1.180 | WP_002786251.1 or CCO67_RS02600 | -
ACOAAGPAT140: myristoyl-1-acylglycerol-3-phosphate O-acyltransferase | 1-tetradecanoyl-sn-glycerol 3-phosphate + Tetradecanoyl-CoA (n-C14:0CoA) → CoA + 1,2-ditetradecanoyl-sn-glycerol 3-phosphate | cytosol | 2.3.1.51 | WP_032703865.1 or CCO67_RS07165 | -
DASYN140: CDP-diacylglycerol synthetase (n-C14:0) | CTP + H+ + 1,2-ditetradecanoyl-sn-glycerol 3-phosphate → CDP-1,2-ditetradecanoylglycerol + Diphosphate | cytosol | 2.7.7.41 | WP_002780542.1 or CCO67_RS00520 | -
PGSA140: Phosphatidylglycerol synthase (n-C14:0) | CDP-1,2-ditetradecanoylglycerol + Glycerol 3-phosphate → CMP + H+ + Phosphatidylglycerophosphate (ditetradecanoyl, n-C14:0) | cytosol | 2.7.8.5 | pgsA [WP_002777068.1] or CCO67_RS06660 | -
PGPP140: phosphatidylglycerol phosphate phosphatase (n-C14:0) | H2O + Phosphatidylglycerophosphate (ditetradecanoyl, n-C14:0) → Phosphatidylglycerol (ditetradecanoyl, n-C14:0) + phosphate | cytosol | 3.1.3.27 | CCO67_RS04480 or FOC43_RS08120 [WP_002779527.1] | -
PSSA140: Phosphatidylserine syntase (n-C14:0) | CDP-1,2-ditetradecanoylglycerol + L-serine → CMP + H+ + phosphatidylserine (ditetradecanoyl, n-C14:0) | cytosol | 2.7.8.8 | pssA [WP_002777189.1] or CCO67_RS07855 | -
PSD140: Phosphatidylserine decarboxylase (n-C14:0) | H+ + phosphatidylserine (ditetradecanoyl, n-C14:0) → CO2 + phosphatidylethanolamine (ditetradecanoyl, n-C14:0) | cytosol | 4.1.1.65 | WP_002807477.1 or CCO67_RS03345 or FOC43_RS02045 [WP_002780656.1] | -
ACOAAGPAT180: stearoyl-1-acylglycerol-3-phosphate O-acyltransferase | 1-octadecanoyl-sn-glycerol 3-phosphate + Stearoyl-CoA (n-C18:0CoA) → CoA + 1,2-dioctadecanoyl-sn-glycerol 3-phosphate | cytosol | 2.3.1.51 | CCO67_RS07165 or WP_032703865.1 | -
DASYN180: CDP-diacylglycerol synthetase (n-C18:0) | CTP + H+ + 1,2-dioctadecanoyl-sn-glycerol 3-phosphate → CDP-1,2-dioctadecanoylglycerol + Diphosphate | cytosol | 2.7.7.41 | WP_002780542.1 or CCO67_RS00520 | -
PGSA180: Phosphatidylglycerol synthase (n-C18:0) | CDP-1,2-dioctadecanoylglycerol + Glycerol 3-phosphate → CMP + H+ + Phosphatidylglycerophosphate (dioctadecanoyl, n-C18:0) | cytosol | 2.7.8.5 | CCO67_RS06660 or pgsA [WP_002777068.1] | -
PGPP180: phosphatidylglycerol phosphate phosphatase (n-C18:0) | H2O + Phosphatidylglycerophosphate (dioctadecanoyl, n-C18:0) → Phosphatidylglycerol (dioctadecanoyl, n-C18:0) + phosphate | cytosol | 3.1.3.27 | FOC43_RS08120 [WP_002779527.1] or CCO67_RS04480 | -
CLPNS180: stearoyl-cardiolipin synthase | 2 Phosphatidylglycerol (dioctadecanoyl, n-C18:0) ⇌ cardiolipin (tetraoctadecanoyl, n-C18:0) + Glycerol | cytosol | 2.7.8.- | - | -
CLPNSAI17: anteisoheptadecanoyl-cardiolipin synthase | 2 Phosphatidylglycerol (14-methyl-hexadecanoyl, anteiso-C17) ⇌ cardiolipin (14-methyl-hexadecanoyl, anteiso-C17) + Glycerol | cytosol | 2.7.8.- | - | -
CLPNSI17: isoheptadecanoyl-cardiolipin synthase | 2 Phosphatidylglycerol (15-methyl-hexadecanoyl, iso-C17) ⇌ cardiolipin (15-methyl-hexadecanoyl, iso-C17) + Glycerol | cytosol | 2.7.8.- | - | -
PSSA180: Phosphatidylserine syntase (n-C18:0) | CDP-1,2-dioctadecanoylglycerol + L-serine → CMP + H+ + phosphatidylserine (dioctadecanoyl, n-C18:0) | cytosol | 2.7.8.8 | pssA [WP_002777189.1] or CCO67_RS07855 | -
PSD180: Phosphatidylserine decarboxylase (n-C18:0) | H+ + phosphatidylserine (dioctadecanoyl, n-C18:0) → CO2 + phosphatidylethanolamine (dioctadecanoyl, n-C18:0) | cytosol | 4.1.1.65 | CCO67_RS03345 or FOC43_RS02045 [WP_002780656.1] or WP_002807477.1 | -
ACOAAGPAT160: palmitoyl-1-acylglycerol-3-phosphate O-acyltransferase | 1-hexadecanoyl-sn-glycerol 3-phosphate + Palmitoyl-CoA (n-C16:0CoA) → CoA + 1,2-dihexadecanoyl-sn-glycerol 3-phosphate | cytosol | 2.3.1.51 | WP_032703865.1 or CCO67_RS07165 | -
DASYN160: CDP-diacylglycerol synthetase (n-C16:0) | CTP + H+ + 1,2-dihexadecanoyl-sn-glycerol 3-phosphate → CDP-1,2-dihexadecanoylglycerol + Diphosphate | cytosol | 2.7.7.41 | WP_002780542.1 or CCO67_RS00520 | -
PGSA160: Phosphatidylglycerol synthase (n-C16:0) | CDP-1,2-dihexadecanoylglycerol + Glycerol 3-phosphate → CMP + H+ + Phosphatidylglycerophosphate (dihexadecanoyl, n-C16:0) | cytosol | 2.7.8.5 | CCO67_RS06660 or pgsA [WP_002777068.1] | -
PGPP160: phosphatidylglycerol phosphate phosphatase (n-C16:0) | H2O + Phosphatidylglycerophosphate (dihexadecanoyl, n-C16:0) → Phosphatidylglycerol (dihexadecanoyl, n-C16:0) + phosphate | cytosol | 3.1.3.27 | CCO67_RS04480 or FOC43_RS08120 [WP_002779527.1] | -
PSSA160: Phosphatidylserine syntase (n-C16:0) | CDP-1,2-dihexadecanoylglycerol + L-serine → CMP + H+ + phosphatidylserine (dihexadecanoyl, n-C16:0) | cytosol | 2.7.8.8 | pssA [WP_002777189.1] or CCO67_RS07855 | -
PSD160: Phosphatidylserine decarboxylase (n-C16:0) | H+ + phosphatidylserine (dihexadecanoyl, n-C16:0) → CO2 + phosphatidylethanolamine (dihexadecanoyl, n-C16:0) | cytosol | 4.1.1.65 | WP_002807477.1 or CCO67_RS03345 or FOC43_RS02045 [WP_002780656.1] | -
ACOAAGPATI14: isotetradecanoyl-1-acylglycerol-3-phosphate O-acyltransferase | 1-isotetradecanoyl-sn-glycerol 3-phosphate (12-methyl-tridecanoyl, iso-C14) + fa1coa,Iso-C14:0 CoA Isotetradecanoyl-CoA → CoA + H+ + 1,2-diisotetradecanoyl-sn-glycerol 3-phosphate (12-methyl-tridecanoyl, iso-C14) | cytosol | 2.3.1.51 | CCO67_RS07165 or WP_032703865.1 | -
DASYNI14: isotetradecanoyl-phosphatidate cytidylyltransferase | CTP + H+ + 1,2-diisotetradecanoyl-sn-glycerol 3-phosphate (12-methyl-tridecanoyl, iso-C14) → CDP-1,2-diisotetradecanoylglycerol (12-methyl-tridecanoyl, iso-C14) + Diphosphate | cytosol | 2.7.7.41 | WP_002780542.1 or CCO67_RS00520 | -
PGSAI14: isotetradecanoyl-CDPdiacylglycerolsn-glycerol-3-phosphate 3-phosphatidyltransferase | CDP-1,2-diisotetradecanoylglycerol (12-methyl-tridecanoyl, iso-C14) + Glycerol 3-phosphate → CMP + H+ + Phosphatidylglycerophosphate (12-methyltridecanoyl, iso-C14) | cytosol | 2.7.8.5 | pgsA [WP_002777068.1] or CCO67_RS06660 | -
PGPPI14: isotetradecanoyl-Phosphatidylglycerophosphate phosphohydrolase | H2O + Phosphatidylglycerophosphate (12-methyltridecanoyl, iso-C14) → Phosphatidylglycerol (12-methyltridecanoyl, iso-C14) + phosphate | cytosol | 3.1.3.27 | FOC43_RS08120 [WP_002779527.1] or CCO67_RS04480 | -
PSSAI14: isotetradecanoyl-CDPdiacylglycerol-serine O-phosphatidyltransferase | CDP-1,2-diisotetradecanoylglycerol (12-methyl-tridecanoyl, iso-C14) + L-serine → CMP + H+ + Phosphatidylserine (12-methyl-tridecanoyl, iso-C14) | cytosol | 2.7.8.8 | CCO67_RS07855 or pssA [WP_002777189.1] | -
PSDI14: isotetradecanoyl-phosphatidylserine decarboxylase | H+ + Phosphatidylserine (12-methyl-tridecanoyl, iso-C14) → CO2 + Phosphatidylethanolamine (12-methyl-tridecanoyl, iso-C14) | cytosol | 4.1.1.65 | WP_002807477.1 or CCO67_RS03345 or FOC43_RS02045 [WP_002780656.1] | -
G3PATI14: isotetradecanoyl-glycerol-3-phosphate O-acyltransferase | Glycerol 3-phosphate + H+ + fa1coa,Iso-C14:0 CoA Isotetradecanoyl-CoA → 1-isotetradecanoyl-sn-glycerol 3-phosphate (12-methyl-tridecanoyl, iso-C14) + CoA | cytosol | 2.3.1.15 | WP_002811587.1 or (CCO67_RS04995 and CCO67_RS02815) | -
ACOAAGPATI15: isopentadecanoyl-1-acylglycerol-3-phosphate O-acyltransferase | 1-isopentadecanoyl-sn-glycerol 3-phosphate (13-methyl-tetradecanoyl, iso-C15) + fa3coa,Iso-C15:0 CoA Isopentadecanoyl-CoA → CoA + H+ + 1,2-diisopentadecanoyl-sn-glycerol 3-phosphate (13-methyl-tetradecanoyl, iso-C15) | cytosol | 2.3.1.51 | CCO67_RS07165 or WP_032703865.1 | -
DASYNI15: isopentadecanoyl-phosphatidate cytidylyltransferase | CTP + H+ + 1,2-diisopentadecanoyl-sn-glycerol 3-phosphate (13-methyl-tetradecanoyl, iso-C15) → CDP-1,2-diisopentadecanoylglycerol (13-methyl-tetradecanoyl, iso-C15) + Diphosphate | cytosol | 2.7.7.41 | CCO67_RS00520 or WP_002780542.1 | -
PGSAI15: isopentadecanoyl-CDPdiacylglycerolsn-glycerol-3-phosphate 3-phosphatidyltransferase | CDP-1,2-diisopentadecanoylglycerol (13-methyl-tetradecanoyl, iso-C15) + Glycerol 3-phosphate → CMP + H+ + Phosphatidylglycerophosphate (13-methyltetradecanoyl, iso-C15) | cytosol | 2.7.8.5 | pgsA [WP_002777068.1] or CCO67_RS06660 | -
PGPPI15: isopentadecanoyl-Phosphatidylglycerophosphate phosphohydrolase | H2O + Phosphatidylglycerophosphate (13-methyltetradecanoyl, iso-C15) → Phosphatidylglycerol (13-methyltetradecanoyl, iso-C15) + phosphate | cytosol | 3.1.3.27 | FOC43_RS08120 [WP_002779527.1] or CCO67_RS04480 | -
PSSAI15: isopentadecanoyl-CDPdiacylglycerol-serine O-phosphatidyltransferase | CDP-1,2-diisopentadecanoylglycerol (13-methyl-tetradecanoyl, iso-C15) + L-serine → CMP + H+ + Phosphatidylserine (13-methyl-tetradecanoyl, iso-C15) | cytosol | 2.7.8.8 | CCO67_RS07855 or pssA [WP_002777189.1] | -
PSDI15: isopentadecanoyl-phosphatidylserine decarboxylase | H+ + Phosphatidylserine (13-methyl-tetradecanoyl, iso-C15) → CO2 + Phosphatidylethanolamine (13-methyl-tetradecanoyl, iso-C15) | cytosol | 4.1.1.65 | CCO67_RS03345 or FOC43_RS02045 [WP_002780656.1] or WP_002807477.1 | -
G3PATI15: isopentadecanoyl-glycerol-3-phosphate O-acyltransferase | Glycerol 3-phosphate + H+ + fa3coa,Iso-C15:0 CoA Isopentadecanoyl-CoA → 1-isopentadecanoyl-sn-glycerol 3-phosphate (13-methyl-tetradecanoyl, iso-C15) + CoA | cytosol | 2.3.1.15 | WP_002811587.1 or (CCO67_RS02815 and CCO67_RS04995) | -
ACOAAGPATI17: isoheptadecanoyl-1-acylglycerol-3-phosphate O-acyltransferase | 1-isoheptadecanoyl-sn-glycerol 3-phosphate (15-methyl-hexadecanoyl, iso-C17) + fa11coa, Iso-C17:0 CoA Isoheptadecanoyl-CoA → CoA + 1,2-diisoheptadecanoyl-sn-glycerol 3-phosphate (15-methyl-hexadecanoyl, iso-C17) | cytosol | 2.3.1.51 | WP_032703865.1 or CCO67_RS07165 | -
DASYNI17: isoheptadecanoyl-phosphatidate cytidylyltransferase | CTP + H+ + 1,2-diisoheptadecanoyl-sn-glycerol 3-phosphate (15-methyl-hexadecanoyl, iso-C17) → CDP-1,2-diisoheptadecanoylglycerol (15-methyl-hexadecanoyl, iso-C17) + Diphosphate | cytosol | 2.7.7.41 | WP_002780542.1 or CCO67_RS00520 | -
PGSAI17: isoheptadecanoyl-CDPdiacylglycerolsn-glycerol-3-phosphate 3-phosphatidyltransferase | CDP-1,2-diisoheptadecanoylglycerol (15-methyl-hexadecanoyl, iso-C17) + Glycerol 3-phosphate → CMP + H+ + Phosphatidylglycerophosphate (15-methyl-hexadecanoyl, iso-C17) | cytosol | 2.7.8.5 | pgsA [WP_002777068.1] or CCO67_RS06660 | -
PGPPI17: isoheptadecanoyl-Phosphatidylglycerophosphate phosphohydrolase | H2O + Phosphatidylglycerophosphate (15-methyl-hexadecanoyl, iso-C17) → Phosphatidylglycerol (15-methyl-hexadecanoyl, iso-C17) + phosphate | cytosol | 3.1.3.27 | FOC43_RS08120 [WP_002779527.1] or CCO67_RS04480 | -
PSSAI17: isoheptadecanoyl-CDPdiacylglycerol-serine O-phosphatidyltransferase | CDP-1,2-diisoheptadecanoylglycerol (15-methyl-hexadecanoyl, iso-C17) + L-serine → CMP + H+ + Phosphatidylserine (15-methyl-hexadecanoyl, iso-C17) | cytosol | 2.7.8.8 | CCO67_RS07855 or pssA [WP_002777189.1] | -
PSDI17: isoheptadecanoyl-phosphatidylserine decarboxylase | H+ + Phosphatidylserine (15-methyl-hexadecanoyl, iso-C17) → CO2 + Phosphatidylethanolamine (15-methyl-hexadecanoyl, iso-C17) | cytosol | 4.1.1.65 | CCO67_RS03345 or FOC43_RS02045 [WP_002780656.1] or WP_002807477.1 | -
G3PATI17: isoheptadecanoyl-glycerol-3-phosphate O-acyltransferase | Glycerol 3-phosphate + fa11coa, Iso-C17:0 CoA Isoheptadecanoyl-CoA → 1-isoheptadecanoyl-sn-glycerol 3-phosphate (15-methyl-hexadecanoyl, iso-C17) + CoA | cytosol | 2.3.1.15 | WP_002811587.1 or (CCO67_RS04995 and CCO67_RS02815) | -
ACOAAGPATI16: isohexadecanoyl-1-acylglycerol-3-phosphate O-acyltransferase | 1-isohexadecanoyl-sn-glycerol 3-phosphate (14-methyl-pentadecanoyl, iso-C16) + fa6coa,Iso-C16:0 CoA Isohexadecanoyl-CoA → CoA + H+ + 1,2-diisohexadecanoyl-sn-glycerol 3-phosphate (14-methyl-pentadecanoyl, iso-C16) | cytosol | 2.3.1.51 | CCO67_RS07165 or WP_032703865.1 | -
DASYNI16: isohexadecanoyl-phosphatidate cytidylyltransferase | CTP + H+ + 1,2-diisohexadecanoyl-sn-glycerol 3-phosphate (14-methyl-pentadecanoyl, iso-C16) → CDP-1,2-diisohexadecanoylglycerol (14-methyl-pentadecanoyl, iso-C16) + Diphosphate | cytosol | 2.7.7.41 | WP_002780542.1 or CCO67_RS00520 | -
PGSAI16: isohexadecanoyl-CDPdiacylglycerolsn-glycerol-3-phosphate 3-phosphatidyltransferase | CDP-1,2-diisohexadecanoylglycerol (14-methyl-pentadecanoyl, iso-C16) + Glycerol 3-phosphate → CMP + H+ + Phosphatidylglycerophosphate (14-methylpentadecanoyl, iso-C16) | cytosol | 2.7.8.5 | pgsA [WP_002777068.1] or CCO67_RS06660 | -
PGPPI16: isohexadecanoyl-Phosphatidylglycerophosphate phosphohydrolase | H2O + Phosphatidylglycerophosphate (14-methylpentadecanoyl, iso-C16) → Phosphatidylglycerol (14-methylpentadecanoyl, iso-C16) + phosphate | cytosol | 3.1.3.27 | CCO67_RS04480 or FOC43_RS08120 [WP_002779527.1] | -
PSSAI16: isohexadecanoyl-CDPdiacylglycerol-serine O-phosphatidyltransferase | CDP-1,2-diisohexadecanoylglycerol (14-methyl-pentadecanoyl, iso-C16) + L-serine → CMP + H+ + Phosphatidylserine (14-methyl-pentadecanoyl, iso-C16) | cytosol | 2.7.8.8 | CCO67_RS07855 or pssA [WP_002777189.1] | -
PSDI16: isohexadecanoyl-phosphatidylserine decarboxylase | H+ + Phosphatidylserine (14-methyl-pentadecanoyl, iso-C16) → CO2 + Phosphatidylethanolamine (14-methyl-pentadecanoyl, iso-C16) | cytosol | 4.1.1.65 | WP_002807477.1 or FOC43_RS02045 [WP_002780656.1] or CCO67_RS03345 | -
G3PATI16: isohexadecanoyl-glycerol-3-phosphate O-acyltransferase | Glycerol 3-phosphate + H+ + fa6coa,Iso-C16:0 CoA Isohexadecanoyl-CoA → 1-isohexadecanoyl-sn-glycerol 3-phosphate (14-methyl-pentadecanoyl, iso-C16) + CoA | cytosol | 2.3.1.15 | WP_002811587.1 or (CCO67_RS04995 and CCO67_RS02815) | -
ACOAAGPATAI15: anteisopentadecanoyl-1-acylglycerol-3-phosphate O-acyltransferase | 1-anteisopentadecanoyl-sn-glycerol 3-phosphate (12-methyl-tetradecanoyl, anteiso-C15) + fa4coa,Anteiso-C15:0 CoA Anteisopentadecanoyl-CoA → CoA + H+ + 1,2-dianteisopentadecanoyl-sn-glycerol 3-phosphate (12-methyl-tetradecanoyl, anteiso-C15) | cytosol | 2.3.1.51 | WP_032703865.1 or CCO67_RS07165 | -
DASYNAI15: anteisopentadecanoyl-phosphatidate cytidylyltransferase | CTP + H+ + 1,2-dianteisopentadecanoyl-sn-glycerol 3-phosphate (12-methyl-tetradecanoyl, anteiso-C15) → CDP-1,2-dianteisopentadecanoylglycerol (12-methyl-tetradecanoyl, anteiso-C15) + Diphosphate | cytosol | 2.7.7.41 | WP_002780542.1 or CCO67_RS00520 | -
PGSAAI15: anteisopentadecanoyl-CDPdiacylglycerolsn-glycerol-3-phosphate 3-phosphatidyltransferase | CDP-1,2-dianteisopentadecanoylglycerol (12-methyl-tetradecanoyl, anteiso-C15) + Glycerol 3-phosphate → CMP + H+ + Phosphatidylglycerophosphate (12-methyl-tetradecanoyl, anteiso-C15) | cytosol | 2.7.8.5 | CCO67_RS06660 or pgsA [WP_002777068.1] | -
PGPPAI15: anteisopentadecanoyl-Phosphatidylglycerophosphate phosphohydrolase | H2O + Phosphatidylglycerophosphate (12-methyl-tetradecanoyl, anteiso-C15) → Phosphatidylglycerol (12-methyl-tetradecanoyl, anteiso-C15) + phosphate | cytosol | 3.1.3.27 | CCO67_RS04480 or FOC43_RS08120 [WP_002779527.1] | -
PSSAAI15: anteisopentadecanoyl-CDPdiacylglycerol-serine O-phosphatidyltransferase | CDP-1,2-dianteisopentadecanoylglycerol (12-methyl-tetradecanoyl, anteiso-C15) + L-serine → CMP + H+ + Phosphatidylserine (12-methyl-tetradecanoyl, anteiso-C15) | cytosol | 2.7.8.8 | CCO67_RS07855 or pssA [WP_002777189.1] | -
PSDAI15: anteisopentadecanoyl-phosphatidylserine decarboxylase | H+ + Phosphatidylserine (12-methyl-tetradecanoyl, anteiso-C15) → CO2 + Phosphatidylethanolamine (12-methyl-tetradecanoyl, anteiso-C15) | cytosol | 4.1.1.65 | CCO67_RS03345 or FOC43_RS02045 [WP_002780656.1] or WP_002807477.1 | -
G3PATAI15: anteisopentadecanoyl-glycerol-3-phosphate O-acyltransferase | fa4coa,Anteiso-C15:0 CoA Anteisopentadecanoyl-CoA + Glycerol 3-phosphate + H+ → 1-anteisopentadecanoyl-sn-glycerol 3-phosphate (12-methyl-tetradecanoyl, anteiso-C15) + CoA | cytosol | 2.3.1.15 | WP_002811587.1 or (CCO67_RS04995 and CCO67_RS02815) | -
ACOAAGPATAI17: anteisoheptadecanoyl-1-acylglycerol-3-phosphate O-acyltransferase | 1-anteisoheptadecanoyl-sn-glycerol 3-phosphate (14-methyl-hexadecanoyl, anteiso-C17) + fa12coa,Anteiso-C17:0 CoA Anteisoheptadecanoyl-CoA → CoA + 1,2-dianteisoheptadecanoyl-sn-glycerol 3-phosphate (14-methyl-hexadecanoyl, anteiso-C17) | cytosol | 2.3.1.51 | WP_032703865.1 or CCO67_RS07165 | -
DASYNAI17: anteisoheptadecanoyl-phosphatidate cytidylyltransferase | CTP + H+ + 1,2-dianteisoheptadecanoyl-sn-glycerol 3-phosphate (14-methyl-hexadecanoyl, anteiso-C17) → CDP-1,2-dianteisoheptadecanoylglycerol (14-methyl-hexadecanoyl, anteiso-C17) + Diphosphate | cytosol | 2.7.7.41 | WP_002780542.1 or CCO67_RS00520 | -
PGSAAI17: anteisoheptadecanoyl-CDPdiacylglycerolsn-glycerol-3-phosphate 3-phosphatidyltransferase | CDP-1,2-dianteisoheptadecanoylglycerol (14-methyl-hexadecanoyl, anteiso-C17) + Glycerol 3-phosphate → CMP + H+ + Phosphatidylglycerophosphate (14-methyl-hexadecanoyl, anteiso-C17) | cytosol | 2.7.8.5 | CCO67_RS06660 or pgsA [WP_002777068.1] | -
PGPPAI17: anteisoheptadecanoyl-Phosphatidylglycerophosphate phosphohydrolase | H2O + Phosphatidylglycerophosphate (14-methyl-hexadecanoyl, anteiso-C17) → Phosphatidylglycerol (14-methyl-hexadecanoyl, anteiso-C17) + phosphate | cytosol | 3.1.3.27 | FOC43_RS08120 [WP_002779527.1] or CCO67_RS04480 | -
PSSAAI17: anteisoheptadecanoyl-CDPdiacylglycerol-serine O-phosphatidyltransferase | CDP-1,2-dianteisoheptadecanoylglycerol (14-methyl-hexadecanoyl, anteiso-C17) + L-serine → CMP + H+ + Phosphatidylserine (14-methyl-hexadecanoyl, anteiso-C17) | cytosol | 2.7.8.8 | pssA [WP_002777189.1] or CCO67_RS07855 | -
PSDAI17: anteisoheptadecanoyl-phosphatidylserine decarboxylase | H+ + Phosphatidylserine (14-methyl-hexadecanoyl, anteiso-C17) → CO2 + Phosphatidylethanolamine (14-methyl-hexadecanoyl, anteiso-C17) | cytosol | 4.1.1.65 | CCO67_RS03345 or FOC43_RS02045 [WP_002780656.1] or WP_002807477.1 | -
G3PATAI17: anteisoheptadecanoyl-glycerol-3-phosphate O-acyltransferase | fa12coa,Anteiso-C17:0 CoA Anteisoheptadecanoyl-CoA + Glycerol 3-phosphate → 1-anteisoheptadecanoyl-sn-glycerol 3-phosphate (14-methyl-hexadecanoyl, anteiso-C17) + CoA | cytosol | 2.3.1.15 | WP_002811587.1 or (CCO67_RS02815 and CCO67_RS04995) | -
ALAAH: N-Acyl-L-amino-acid amidohydrolase | N-Acyl-L-amino acid + H2O ⇌ R total + H+ + L-2-Amino acid | cytosol | - | WP_002799983.1 | -
CHCOAL: 6-carboxyhexanoate-CoA ligase | ATP + CoA + Pimelate → AMP + Pimeloyl-CoA + Diphosphate | cytosol | 6.2.1.14 | - | -
CHOLDH: Choline dehydrogenase (NADP) | Choline + NADP+ ⇌ betaine aldehyde + H+ + NADPH | cytosol | - | CCO67_RS02045 or WP_002788731.1 | -
DAGK120: diacylglycerol kinase (n-C12:0) | 1,2-Diacyl-sn-glycerol (didodecanoyl, n-C12:0) + ATP → ADP + H+ + 1,2-didodecanoyl-sn-glycerol 3-phosphate | cytosol | 2.7.1.107 | WP_002799646.1 or CCO67_RS04770 | -
DASYN120: CDP-diacylglycerol synthetase (n-C12:0) | CTP + H+ + 1,2-didodecanoyl-sn-glycerol 3-phosphate → CDP-1,2-didodecanoylglycerol + Diphosphate | cytosol | 2.7.7.41 | WP_002780542.1 or CCO67_RS00520 | -
PGSA120: Phosphatidylglycerol synthase (n-C12:0) | CDP-1,2-didodecanoylglycerol + Glycerol 3-phosphate → CMP + H+ + Phosphatidylglycerophosphate (didodecanoyl, n-C12:0) | cytosol | 2.7.8.5 | CCO67_RS06660 or pgsA [WP_002777068.1] | -
PGPP120: phosphatidylglycerol phosphate phosphatase (n-C14:0) | H2O + Phosphatidylglycerophosphate (didodecanoyl, n-C12:0) → Phosphatidylglycerol (didodecanoyl, n-C12:0) + phosphate | cytosol | 3.1.3.27 | CCO67_RS04480 or FOC43_RS08120 [WP_002779527.1] | -
PSSA120: Phosphatidylserine syntase (n-C12:0) | CDP-1,2-didodecanoylglycerol + L-serine → CMP + H+ + phosphatidylserine (didodecanoyl, n-C12:0) | cytosol | 2.7.8.8 | CCO67_RS07855 or pssA [WP_002777189.1] | -
PSD120: Phosphatidylserine decarboxylase (n-C12:0) | H+ + phosphatidylserine (didodecanoyl, n-C12:0) → CO2 + phosphatidylethanolamine (didodecanoyl, n-C12:0) | cytosol | 4.1.1.65 | WP_002807477.1 or CCO67_RS03345 or FOC43_RS02045 [WP_002780656.1] | -
DAGK140: diacylglycerol kinase (n-C14:0) | 1,2-Diacyl-sn-glycerol (ditetradecanoyl, n-C14:0) + ATP → ADP + H+ + 1,2-ditetradecanoyl-sn-glycerol 3-phosphate | cytosol | 2.7.1.107 | CCO67_RS04770 or WP_002799646.1 | -
DAGK141: diacylglycerol kinase (n-C14:1) | 1,2-Diacyl-sn-glycerol (ditetradec-7-enoyl, n-C14:1) + ATP → ADP + H+ + 1,2-ditetradec-7-enoyl-sn-glycerol 3-phosphate | cytosol | 2.7.1.107 | CCO67_RS04770 or WP_002799646.1 | -
DASYN141: CDP-diacylglycerol synthetase (n-C14:1) | CTP + H+ + 1,2-ditetradec-7-enoyl-sn-glycerol 3-phosphate → CDP-1,2-ditetradec-7-enoylglycerol + Diphosphate | cytosol | 2.7.7.41 | CCO67_RS00520 or WP_002780542.1 | -
PGSA141: Phosphatidylglycerol synthase (n-C14:1) | CDP-1,2-ditetradec-7-enoylglycerol + Glycerol 3-phosphate → CMP + H+ + Phosphatidylglycerophosphate (ditetradec-7-enoyl, n-C14:1) | cytosol | 2.7.8.5 | CCO67_RS06660 or pgsA [WP_002777068.1] | -
PGPP141: phosphatidylglycerol phosphate phosphatase (n-C14:1) | H2O + Phosphatidylglycerophosphate (ditetradec-7-enoyl, n-C14:1) → Phosphatidylglycerol (ditetradec-7-enoyl, n-C14:1) + phosphate | cytosol | 3.1.3.27 | CCO67_RS04480 or FOC43_RS08120 [WP_002779527.1] | -
PSSA141: Phosphatidylserine syntase (n-C14:1) | CDP-1,2-ditetradec-7-enoylglycerol + L-serine → CMP + H+ + phosphatidylserine (ditetradec-7-enoyl, n-C14:1) | cytosol | 2.7.8.8 | pssA [WP_002777189.1] or CCO67_RS07855 | -
PSD141: Phosphatidylserine decarboxylase (n-C14:1) | H+ + phosphatidylserine (ditetradec-7-enoyl, n-C14:1) → CO2 + phosphatidylethanolamine (ditetradec-7-enoyl, n-C14:1) | cytosol | 4.1.1.65 | FOC43_RS02045 [WP_002780656.1] or CCO67_RS03345 or WP_002807477.1 | -
DAGK160: diacylglycerol kinase (n-C16:0) | 1,2-Diacyl-sn-glycerol (dihexadecanoyl, n-C16:0) + ATP → ADP + H+ + 1,2-dihexadecanoyl-sn-glycerol 3-phosphate | cytosol | 2.7.1.107 | WP_002799646.1 or CCO67_RS04770 | -
DAGK161: diacylglycerol kinase (n-C16:1) | 1,2-Diacyl-sn-glycerol (dihexadec-9-enoyl, n-C16:1) + ATP → ADP + H+ + 1,2-dihexadec-9-enoyl-sn-glycerol 3-phosphate | cytosol | 2.7.1.107 | WP_002799646.1 or CCO67_RS04770 | -
DASYN161: CDP-diacylglycerol synthetase (n-C16:1) | CTP + H+ + 1,2-dihexadec-9-enoyl-sn-glycerol 3-phosphate → CDP-1,2-dihexadec-9-enoylglycerol + Diphosphate | cytosol | 2.7.7.41 | CCO67_RS00520 or WP_002780542.1 | -
PGSA161: Phosphatidylglycerol synthase (n-C16:1) | CDP-1,2-dihexadec-9-enoylglycerol + Glycerol 3-phosphate → CMP + H+ + Phosphatidylglycerophosphate (dihexadec-9-enoyl, n-C16:1) | cytosol | 2.7.8.5 | CCO67_RS06660 or pgsA [WP_002777068.1] | -
PGPP161: phosphatidylglycerol phosphate phosphatase (n-C16:1) | H2O + Phosphatidylglycerophosphate (dihexadec-9-enoyl, n-C16:1) → Phosphatidylglycerol (dihexadec-9-enoyl, n-C16:1) + phosphate | cytosol | 3.1.3.27 | CCO67_RS04480 or FOC43_RS08120 [WP_002779527.1] | -
PSSA161: Phosphatidylserine syntase (n-C16:1) | CDP-1,2-dihexadec-9-enoylglycerol + L-serine → CMP + H+ + phosphatidylserine (dihexadec-9-enoyl, n-C16:1) | cytosol | 2.7.8.8 | CCO67_RS07855 or pssA [WP_002777189.1] | -
PSD161: Phosphatidylserine decarboxylase (n-C16:1) | H+ + phosphatidylserine (dihexadec-9-enoyl, n-C16:1) → CO2 + phosphatidylethanolamine (dihexadec-9enoyl, n-C16:1) | cytosol | 4.1.1.65 | FOC43_RS02045 [WP_002780656.1] or CCO67_RS03345 or WP_002807477.1 | -
DAGK180: diacylglycerol kinase (n-C18:0) | 1,2-Diacyl-sn-glycerol (dioctadecanoyl, n-C18:0) + ATP → ADP + H+ + 1,2-dioctadecanoyl-sn-glycerol 3-phosphate | cytosol | 2.7.1.107 | CCO67_RS04770 or WP_002799646.1 | -
DAGK181: diacylglycerol kinase (n-C18:1) | 1,2-Diacyl-sn-glycerol (dioctadec-11-enoyl, n-C18:1) + ATP → ADP + H+ + 1,2-dioctadec-11-enoyl-sn-glycerol 3-phosphate | cytosol | 2.7.1.107 | WP_002799646.1 or CCO67_RS04770 | -
DASYN181: CDP-diacylglycerol synthetase (n-C18:1) | CTP + H+ + 1,2-dioctadec-11-enoyl-sn-glycerol 3-phosphate → CDP-1,2-dioctadec-11-enoylglycerol + Diphosphate | cytosol | 2.7.7.41 | CCO67_RS00520 or WP_002780542.1 | -
PGSA181: Phosphatidylglycerol synthase (n-C18:1) | CDP-1,2-dioctadec-11-enoylglycerol + Glycerol 3-phosphate → CMP + H+ + Phosphatidylglycerophosphate (dioctadec-11-enoyl, n-C18:1) | cytosol | 2.7.8.5 | CCO67_RS06660 or pgsA [WP_002777068.1] | -
PGPP181: phosphatidylglycerol phosphate phosphatase (n-C18:1) | H2O + Phosphatidylglycerophosphate (dioctadec-11-enoyl, n-C18:1) → Phosphatidylglycerol (dioctadec-11-enoyl, n-C18:1) + phosphate | cytosol | 3.1.3.27 | FOC43_RS08120 [WP_002779527.1] or CCO67_RS04480 | -
PSSA181: Phosphatidylserine syntase (n-C18:1) | CDP-1,2-dioctadec-11-enoylglycerol + L-serine → CMP + H+ + phosphatidylserine (dioctadec-11-enoyl, n-C18:1) | cytosol | 2.7.8.8 | pssA [WP_002777189.1] or CCO67_RS07855 | -
PSD181: Phosphatidylserine decarboxylase (n-C18:1) | H+ + phosphatidylserine (dioctadec-11-enoyl, n-C18:1) → CO2 + phosphatidylethanolamine (dioctadec-11-enoyl, n-C18:1) | cytosol | 4.1.1.65 | CCO67_RS03345 or FOC43_RS02045 [WP_002780656.1] or WP_002807477.1 | -
EPCTX: Ethanolamine-Phosphate Cytidylyltransferase | (2-Aminoethyl)phosphonate + CTP + H+ → CMP-2-aminoethylphosphonate + Diphosphate | cytosol | 2.7.7.14 | CCO67_RS04005 | -
G3PAT120: glycerol-3-phosphate acyltransferase (C12:0) | Dodecanoyl-ACP (n-C12:0ACP) + Glycerol 3-phosphate → 1-acyl-sn-glycerol 3-phosphate(2-) + acyl carrier protein | cytosol | 2.3.1.15 | WP_002811587.1 or (CCO67_RS02815 and CCO67_RS04995) | -
AGPAT120: 1-tetradecanoyl-sn-glycerol 3-phosphate O-acyltransferase (n-C12:0) | 1-acyl-sn-glycerol 3-phosphate(2-) + Dodecanoyl-ACP (n-C12:0ACP) → acyl carrier protein + 1,2-didodecanoyl-sn-glycerol 3-phosphate | cytosol | 2.3.1.51 | CCO67_RS07165 or WP_032703865.1 | -
G3PAT140: glycerol-3-phosphate acyltransferase (C14:0) | Glycerol 3-phosphate + Myristoyl-ACP (n-C14:0ACP) → 1-tetradecanoyl-sn-glycerol 3-phosphate + acyl carrier protein | cytosol | 2.3.1.15 | WP_002811587.1 or (CCO67_RS04995 and CCO67_RS02815) | -
AGPAT140: 1-tetradecanoyl-sn-glycerol 3-phosphate O-acyltransferase (n-C14:0) | 1-tetradecanoyl-sn-glycerol 3-phosphate + Myristoyl-ACP (n-C14:0ACP) → acyl carrier protein + 1,2-ditetradecanoyl-sn-glycerol 3-phosphate | cytosol | 2.3.1.51 | WP_032703865.1 or CCO67_RS07165 | -
G3PAT141: glycerol-3-phosphate acyltransferase (C14:1) | Glycerol 3-phosphate + cis-tetradec-7-enoyl-[acyl-carrier protein] (n-C14:1) → 1-tetradec-7-enoyl-sn-glycerol 3-phosphate + acyl carrier protein | cytosol | 2.3.1.15 | WP_002811587.1 or (CCO67_RS04995 and CCO67_RS02815) | -
AGPAT141: 1-tetradec-7-enoyl-sn-glycerol 3-phosphate O-acyltransferase (n-C14:1) | 1-tetradec-7-enoyl-sn-glycerol 3-phosphate + cis-tetradec-7-enoyl-[acyl-carrier protein] (n-C14:1) → acyl carrier protein + 1,2-ditetradec-7-enoyl-sn-glycerol 3-phosphate | cytosol | 2.3.1.51 | CCO67_RS07165 or WP_032703865.1 | -
G3PAT160: glycerol-3-phosphate acyltransferase (C16:0) | Glycerol 3-phosphate + Palmitoyl-ACP (n-C16:0ACP) → 1-hexadecanoyl-sn-glycerol 3-phosphate + acyl carrier protein | cytosol | 2.3.1.15 | WP_002811587.1 or (CCO67_RS02815 and CCO67_RS04995) | -
AGPAT160: 1-hexadecanoyl-sn-glycerol 3-phosphate O-acyltransferase (n-C16:0) | 1-hexadecanoyl-sn-glycerol 3-phosphate + Palmitoyl-ACP (n-C16:0ACP) → acyl carrier protein + 1,2-dihexadecanoyl-sn-glycerol 3-phosphate | cytosol | 2.3.1.51 | WP_032703865.1 or CCO67_RS07165 | -
G3PAT161: glycerol-3-phosphate acyltransferase (C16:1) | Glycerol 3-phosphate + cis-hexadec-9-enoyl-[acyl-carrier protein] (n-C16:1) → 1-hexadec-9-enoyl-sn-glycerol 3-phosphate + acyl carrier protein | cytosol | 2.3.1.15 | WP_002811587.1 or (CCO67_RS04995 and CCO67_RS02815) | -
AGPAT161: 1-hexadec-7-enoyl-sn-glycerol 3-phosphate O-acyltransferase (n-C16:1) | 1-hexadec-9-enoyl-sn-glycerol 3-phosphate + cis-hexadec-9-enoyl-[acyl-carrier protein] (n-C16:1) → acyl carrier protein + 1,2-dihexadec-9-enoyl-sn-glycerol 3-phosphate | cytosol | 2.3.1.51 | WP_032703865.1 or CCO67_RS07165 | -
G3PAT180: glycerol-3-phosphate acyltransferase (C18:0) | Glycerol 3-phosphate + Octadecanoyl-ACP (n-C18:0ACP) → 1-octadecanoyl-sn-glycerol 3-phosphate + acyl carrier protein | cytosol | 2.3.1.15 | WP_002811587.1 or (CCO67_RS04995 and CCO67_RS02815) | -
AGPAT180: 1-octadecanoyl-sn-glycerol 3-phosphate O-acyltransferase (n-C18:0) | 1-octadecanoyl-sn-glycerol 3-phosphate + Octadecanoyl-ACP (n-C18:0ACP) → acyl carrier protein + 1,2-dioctadecanoyl-sn-glycerol 3-phosphate | cytosol | 2.3.1.51 | CCO67_RS07165 or WP_032703865.1 | -
G3PAT181: glycerol-3-phosphate acyltransferase (C18:1) | Glycerol 3-phosphate + cis-octadec-11-enoyl-[acyl-carrier protein] (n-C18:1) → 1-octadec-11-enoyl-sn-glycerol 3-phosphate + acyl carrier protein | cytosol | 2.3.1.15 | WP_002811587.1 or (CCO67_RS04995 and CCO67_RS02815) | -
AGPAT181: 1-octadec-7-enoyl-sn-glycerol 3-phosphate O-acyltransferase (n-C18:1) | 1-octadec-11-enoyl-sn-glycerol 3-phosphate + cis-octadec-11-enoyl-[acyl-carrier protein] (n-C18:1) → acyl carrier protein + 1,2-dioctadec-11-enoyl-sn-glycerol 3-phosphate | cytosol | 2.3.1.51 | CCO67_RS07165 or WP_032703865.1 | -
G3PD1: Glycerol-3-Phosphate Dehydrogenase (NAD) | Glycerol 3-phosphate + NAD+ ⇌ Dihydroxyacetone phosphate + H+ + NADH | cytosol | 1.1.1.94 | CCO67_RS07510 or CCO67_RS07510 | -
GPOAT: Acyl-CoA:glycerone-phosphate O-acyltransferase | Acyl coenzyme A + Dihydroxyacetone phosphate ⇌ 1-acylglycerone 3-phosphate(2-) + CoA + H+ | cytosol | - | CCO67_RS01225 or WP_002779370.1 | -
G3PD2: glycerol-3-phosphate dehydrogenase (NADP) | Glycerol 3-phosphate + NADP+ → Dihydroxyacetone phosphate + H+ + NADPH | cytosol | 1.1.1.94 | CCO67_RS07510 or CCO67_RS07510 | -
G3PD5: glycerol-3-phosphate dehydrogenase (ubiquinone-8) | Glycerol 3-phosphate + Ubiquinone-8 → Dihydroxyacetone phosphate + Ubiquinol-8 | cytosol | 1.1.99.5 | WP_002807362.1 | -
G3PD8i: glycerol 3 phosphate dehydrogenase FAD irreversible | FAD + Glycerol 3-phosphate → Dihydroxyacetone phosphate + FADH2 | cytosol | - | WP_002807362.1 | -
HMR_0634: Phosphatidylcholine:Sterol O-Acyltransferase | cholesterol + Phosphatidylcholine → lysophosphatidylcholine + cholesterol ester | cytosol | 2.3.1.43 | CCO67_RS05905 or WP_002783227.1 | -
LPCHOL23AM: Lysolecithin 2,3-acylmutase | 2-Acyl-Sn-Glycero-3-Phosphocholine ⇌ lysophosphatidylcholine | cytosol | - | CCO67_RS03990 or glmM [WP_002780681.1] or CCO67_RS06155 | -
IAHDGK: anteisoheptadecanoyl-Diacylglycerol kinase | 1,2-Dianteisoheptadecanoyl-sn-glycerol + ATP → ADP + H+ + 1,2-dianteisoheptadecanoyl-sn-glycerol 3-phosphate (14-methyl-hexadecanoyl, anteiso-C17) | cytosol | 2.7.1.107 | CCO67_RS04770 or WP_002799646.1 | -
IAPDGK: anteisopentadecanoyl-Diacylglycerol kinase | 1,2-Dianteisopentadecanoyl-sn-glycerol + ATP → ADP + H+ + 1,2-dianteisopentadecanoyl-sn-glycerol 3-phosphate (12-methyl-tetradecanoyl, anteiso-C15) | cytosol | 2.7.1.107 | WP_002799646.1 or CCO67_RS04770 | -
IHDGK: isoheptadecanoyl-Diacylglycerol kinase | 1,2-Diisoheptadecanoyl-sn-glycerol + ATP → ADP + H+ + 1,2-diisoheptadecanoyl-sn-glycerol 3-phosphate (15-methyl-hexadecanoyl, iso-C17) | cytosol | 2.7.1.107 | WP_002799646.1 or CCO67_RS04770 | -
IHXDGK: isohexadecanoyl-Diacylglycerol kinase | 1,2-Diisohexadecanoyl-sn-glycerol + ATP → ADP + H+ + 1,2-diisohexadecanoyl-sn-glycerol 3-phosphate (14-methyl-pentadecanoyl, iso-C16) | cytosol | 2.7.1.107 | CCO67_RS04770 or WP_002799646.1 | -
IPDGK: isopentadecanoyl-Diacylglycerol kinase | 1,2-Diisopentadecanoyl-sn-glycerol + ATP → ADP + H+ + 1,2-diisopentadecanoyl-sn-glycerol 3-phosphate (13-methyl-tetradecanoyl, iso-C15) | cytosol | 2.7.1.107 | WP_002799646.1 or CCO67_RS04770 | -
ITDGK: isotetradecanoyl-Diacylglycerol kinase | 1,2-Diisotetradecanoyl-sn-glycerol + ATP → ADP + H+ + 1,2-diisotetradecanoyl-sn-glycerol 3-phosphate (12-methyl-tridecanoyl, iso-C14) | cytosol | 2.7.1.107 | CCO67_RS04770 or WP_002799646.1 | -
MEAPCT: CTP:N-methylethanolamine-phosphate cytidylyltransferase | N-methylethanolaminium phosphate(1-) + CTP + H+ ⇌ CDP-N-methylethanolamine + Diphosphate | cytosol | - | CCO67_RS04465 | -
PETHCT: Phosphoethanolamine Cytidyltransferase | CTP + O-phosphonatoethanaminium(1-) + H+ → CDP-ethanolamine(1-) + Diphosphate | cytosol | 2.7.7.14 | CCO67_RS04005 | -
AGLPET: Alkyl Acylglycerol Phosphoethanolamine Transferase | 1-alkyl 2-acylglycerol + CDP-ethanolamine(1-) + H+ → 1-alkyl 2-acylglycerol 3-phosphoethanolamine + CMP + H2O | cytosol | - | CCO67_RS03250 or mraY [WP_002778429.1] or WP_002807559.1 or CCO67_RS00615 | -